AGORA2 Lactobacillus fermentum CECT 5716: Nucleotide sugar metabolism
Organism: Lactobacillus fermentum CECT 5716
3 reactions and 8 genes.
Reactions are grouped by the subsystem they have in other AGORA2 strains.

1. Glucose-1-Phosphate Thymidylyltransferase, EC 2.7.7.24
   dTTP + D-Glucose 1-phosphate + H+ → dTDP-glucose(2-) + Diphosphate  (cytoplasm)
   Genes: LC40_RS00530 or WP_012390723.1

2. DTDPglucose 4, 6-Dehydratase, EC 4.2.1.46
   dTDP-glucose(2-) → dTDP-4-dehydro-6-deoxy-alpha-D-glucose(2-) + H2O  (cytoplasm)
   Genes: LC40_RS07950 or LC40_RS00540 or WP_012390725.1 or WP_014562578.1

3. ATP:D-ribose-5-phosphate 1-phosphotransferase
   ATP + alpha-D-Ribose 5-phosphate ⇌ ADP + H+ + D-Ribose 1,5-bisphosphate  (cytoplasm)
   Genes: FA028_RS08945 or LC40_RS02440